Cardiolipin Biosynthesis CL(a-13:0/16:0/18:0/i-19:0) (SMP0314404)

Organism: Mus musculus
Category: Metabolite Pathway / Metabolic

Description:
Cardiolipin (CL) is an important component of the inner mitochondrial membrane where it constitutes about 20% of the total lipid composition. It is essential for the optimal function of numerous enzymes that are involved in mitochondrial energy metabolism (Wikipedia). Cardiolipin biosynthesis occurs mainly in the mitochondria, but there also exists an alternative synthesis route for CDP-diacylglycerol that takes place in the endoplasmic reticulum. This second route may supplement this pathway. All membrane-localized enzymes are coloured dark green in the image. First, dihydroxyacetone phosphate (or glycerone phosphate) from glycolysis is used by the cytosolic enzyme glycerol-3-phosphate dehydrogenase [NAD(+)] to synthesize sn-glycerol 3-phosphate. Second, the mitochondrial outer membrane enzyme glycerol-3-phosphate acyltransferase esterifies an acyl-group to the sn-1 position of sn-glycerol 3-phosphate to form 1-acyl-sn-glycerol 3-phosphate (lysophosphatidic acid or LPA). Third, the enzyme 1-acyl-sn-glycerol-3-phosphate acyltransferase converts LPA into phosphatidic acid (PA or 1,2-diacyl-sn-glycerol 3-phosphate) by esterifying an acyl-group to the sn-2 position of the glycerol backbone. PA is then transferred to the inner mitochondrial membrane to continue cardiolipin synthesis. Fourth, magnesium-dependent phosphatidate cytidylyltransferase catalyzes the conversion of PA into CDP-diacylglycerol. Fifth, CDP-diacylglycerol--glycerol-3-phosphate 3-phosphatidyltransferase synthesizes phosphatidylglycerophosphate (PGP). Sixth, phosphatidylglycerophosphatase and protein-tyrosine phosphatase dephosphorylates PGP to form phosphatidylglycerol (PG). Last, cardiolipin synthase catalyzes the synthesis of cardiolipin by transferring a phosphatidyl group from a second CDP-diacylglycerol to PG. It requires a divalent metal cation cofactor.

Reactions among these elements:
1. Dihydroxyacetone phosphate + NADH => Glycerol 3-phosphate + NAD; enzyme: Glycerol-3-phosphate dehydrogenase [NAD(+)], cytoplasmic (Gpd1)
2. Anteisotridecanoyl-CoA + Glycerol 3-phosphate => Coenzyme A + LysoPA(a-13:0/0:0); enzyme: Glycerol-3-phosphate acyltransferase

Proteins:
Glycerol-3-phosphate dehydrogenase [NAD(+)], cytoplasmic (Gpd1, P13707); Glycerol-3-phosphate dehydrogenase [NAD(+)], cytoplasmic (Gpd1, Q5DTS5); 1-Acyl-sn-glycerol-3-phosphate acyltransferase epsilon (Agpat5, Q9D1E8); 1-acyl-sn-glycerol-3-phosphate acyltransferase epsilon (Agpat5, Q8CGN6); Phosphatidate cytidylyltransferase 2 (Cds2, Q99L43); Phosphatidate cytidylyltransferase 2 (Cds2, Q6NSU1); CDP-diacylglycerol--glycerol-3-phosphate 3-phosphatidyltransferase, mitochondrial (Pgs1, Q8BHF7); CDP-diacylglycerol--glycerol-3-phosphate 3-phosphatidyltransferase, mitochondrial (Pgs1, Q8R4R7); Phosphatidylglycerophosphatase and protein-tyrosine phosphatase 1 (Ptpmt1, Q66GT5); Phosphatidylglycerophosphatase and protein-tyrosine phosphatase 1 (Ptpmt1, Q9D622); Glycerol-3-phosphate acyltransferase; Cardiolipin synthase

Genes in the diagram:
Gpam, Crls1

Metabolites:
Anteisotridecanoyl-CoA; Coenzyme A; Cytidine monophosphate; Cytidine triphosphate; Dihydroxyacetone phosphate; Glycerol 3-phosphate; Hydrogen Ion; LysoPA(a-13:0/0:0); NAD; NADH; PG(16:0/16:0); Phosphate; Pyrophosphate; Water

References:
PMID 3027100, PMID 3755721, PMID 3015943, PMID 1721057, PMID 16682971, PMID 16141072